One subsystem of gapfilled_cpd00254_c0 (C-CoMP-STC/GEM-mit1002), a genome-scale metabolic model of an organism or community that the file does not name: 9 reactions and 7 genes.
The model file names no subsystems; reactions are grouped by the subsystem or pathway that their identifiers have in BiGG, VMH, KEGG or MetaCyc, so a group may be only a fragment of its pathway.

- H2O + Maltose => 2 D-Glucose in the cytosol. maltose glucohydrolase (EC 3.2.1.20), encoded by 2796.
- Maltose + Maltotetraose <=> D-Glucose + Maltopentaose in the cytosol. Amylomaltase (maltotetraose) (EC 2.4.1.25, 2.4.1.8, 3.2.1.20), encoded by 2317.
- Phosphate + Maltose <=> D-Glucose + beta-D-Glucose 1-phosphate in the cytosol. Maltose:phosphate 1-beta-D-glucosyltransferase (EC 2.4.1.8), encoded by 1473.
- Maltose + Maltopentaose <=> D-Glucose + Maltohexaose in the cytosol. Amylomaltase (maltopentaose) (EC 2.4.1.25, 2.4.1.8, 3.2.1.20), encoded by 2317.
- Maltose + Amylotriose <=> D-Glucose + Maltotetraose in the cytosol. Amylomaltase (maltotriose) (EC 2.4.1.25, 2.4.1.8, 3.2.1.20), encoded by 2317.
- H2O + TRHL <=> 2 D-Glucose in the cytosol. alpha,alpha-Trehalose glucohydrolase (EC 3.2.1.28), encoded by 340.
- beta-D-Glucose 1-phosphate <=> beta-D-Glucose 6-phosphate in the cytosol. beta-D-Glucose 1-phosphate 1,6-phosphomutase (EC 5.4.2.6), no gene assigned.
- Phosphate + Sucrose <=> D-Fructose + Glucose-1-phosphate in the cytosol. sucrose:phosphate alpha-D-glucosyltransferase (EC 2.4.1.7), encoded by 2422.
- ATP + Glucose-1-phosphate => PPi + ADPglucose in the cytosol. ATP:alpha-D-glucose-1-phosphate adenylyltransferase (EC 2.7.7.27), encoded by 1597 or 968.

Genes: 2796, 2317, 1597, 968, 1473, 340, 2422

Subsystem: Starch and sucrose metabolism